# Cysteine and methionine metabolism - Streptococcus thermophilus LMD-9
KEGG pathway ste00270
Organism: Streptococcus thermophilus LMD-9 (Prokaryotes > Bacteria > Bacilli > Streptococcus)
Genes are placed on KEGG's reference pathway by orthology. The organism may not use every step.
Class: Metabolism > Amino acid metabolism

Methionine biosynthesis, aspartate => homoserine => methionine (module M00017, complete in this genome):
1) L-Aspartate => 4-Phospho-L-aspartate. ATP + L-Aspartate <=> ADP + 4-Phospho-L-aspartate (R00480, EC 2.7.2.4). Catalysed by aspartate kinase: STER_0425.
2) 4-Phospho-L-aspartate => L-Aspartate 4-semialdehyde. L-Aspartate 4-semialdehyde + Orthophosphate + NADP+ <=> 4-Phospho-L-aspartate + NADPH + H+ (R02291, EC 1.2.1.11). Catalysed by aspartate-semialdehyde dehydrogenase: STER_1274.
3) L-Aspartate 4-semialdehyde <=> L-Homoserine. L-Homoserine + NAD+ <=> L-Aspartate 4-semialdehyde + NADH + H+ (R01773, EC 1.1.1.3). Catalysed by homoserine dehydrogenase: STER_0506. Alternatively: L-Homoserine + NADP+ <=> L-Aspartate 4-semialdehyde + NADPH + H+ (R01775, EC 1.1.1.3). Catalysed by homoserine dehydrogenase: STER_0506.
4) L-Homoserine <=> O-Succinyl-L-homoserine. Succinyl-CoA + L-Homoserine <=> CoA + O-Succinyl-L-homoserine (R01777, EC 2.3.1.46). Catalysed by homoserine O-succinyltransferase/O-acetyltransferase: STER_1189.
5) O-Succinyl-L-homoserine => L-Cystathionine. O-Succinyl-L-homoserine + L-Cysteine <=> L-Cystathionine + Succinate (R03260, EC 2.5.1.48). Catalysed by cystathionine gamma-synthase: STER_0390.
6) From the product of step 3: L-Homoserine => O-Phospho-L-homoserine. ATP + L-Homoserine <=> ADP + O-Phospho-L-homoserine (R01771, EC 2.7.1.39). Catalysed by homoserine kinase: STER_0507.
7) O-Phospho-L-homoserine => L-Cystathionine. Reaction R13363. No gene is listed for this step.
8) L-Cystathionine => L-Homocysteine. L-Cystathionine + H2O <=> L-Homocysteine + Ammonia + Pyruvate (R01286, EC 4.4.1.13). Catalysed by cysteine-S-conjugate beta-lyase: STER_0886; cysteine-S-conjugate beta-lyase: STER_0391.
9) L-Homocysteine => L-Methionine. 5-Methyltetrahydropteroyltri-L-glutamate + L-Homocysteine <=> Tetrahydropteroyltri-L-glutamate + L-Methionine (R04405, EC 2.1.1.14). Catalysed by 5-methyltetrahydropteroyltriglutamate--homocysteine methyltransferase: STER_0831.

Cysteine biosynthesis, serine => cysteine (module M00021, complete in this genome):
1) L-Serine <=> O-Acetyl-L-serine. L-Serine + Acetyl-CoA <=> O-Acetyl-L-serine + CoA (R00586, EC 2.3.1.30). Catalysed by serine O-acetyltransferase: STER_0887, STER_0116.
2) O-Acetyl-L-serine + Hydrogen sulfide => L-Cysteine. O-Acetyl-L-serine + Hydrogen sulfide <=> L-Cysteine + Acetate (R00897, EC 2.5.1.47). Catalysed by cysteine synthase: STER_0404, STER_0885.

Methionine degradation (module M00035, partly present):
1) L-Methionine => S-Adenosyl-L-methionine. Orthophosphate + Diphosphate + S-Adenosyl-L-methionine <=> ATP + L-Methionine + H2O (R00177, EC 2.5.1.6). Catalysed by S-adenosylmethionine synthetase: STER_1135.
2) S-Adenosyl-L-methionine => S-Adenosyl-L-homocysteine. S-Adenosyl-L-methionine + DNA cytosine <=> S-Adenosyl-L-homocysteine + 5-Methylcytosine in DNA (R04858, EC 2.1.1.37). Catalysed by DNA (cytosine-5)-methyltransferase 1: STER_0731.
3) S-Adenosyl-L-homocysteine => L-Homocysteine. S-Adenosyl-L-homocysteine + H2O <=> Adenosine + L-Homocysteine (R00192, EC 3.13.2.1). Catalysed by adenosylhomocysteinase: STER_0336.
4) L-Serine + L-Homocysteine => L-Cystathionine. Reaction R01290. No gene is listed for this step.

Cysteine biosynthesis, methionine => cysteine (module M00609, partly present):
1) L-Methionine => S-Adenosyl-L-methionine. Reaction R00177 (STER_1135), as in step 1 of module M00035.
2) S-Adenosyl-L-methionine => S-Adenosyl-L-homocysteine. Reaction R10404. No gene is listed for this step.
3) S-Adenosyl-L-homocysteine => S-Ribosyl-L-homocysteine. S-Adenosyl-L-homocysteine + H2O <=> S-Ribosyl-L-homocysteine + Adenine (R00194, EC 3.2.2.9). Catalysed by adenosylhomocysteine nucleosidase: STER_0606.
4) S-Ribosyl-L-homocysteine => L-Homocysteine. S-Ribosyl-L-homocysteine <=> (S)-4,5-Dihydroxypentane-2,3-dione + L-Homocysteine (R01291, EC 4.4.1.21). Catalysed by S-ribosylhomocysteine lyase: STER_0440.
5) L-Homocysteine => L-Cystathionine. Reaction R10305. No gene is listed for this step.
6) L-Cystathionine <=> L-Cysteine. Reaction R01001. No gene is listed for this step.

Further reactions:
- 5'-Methylthioadenosine => 5-Methylthio-D-ribose. 5'-Methylthioadenosine + H2O <=> Adenine + 5-Methylthio-D-ribose (R01401, EC 3.2.2.9). Catalysed by adenosylhomocysteine nucleosidase: STER_0606.
- 4-Methylthio-2-oxobutanoic acid <=> L-Methionine. L-Glutamine + 4-Methylthio-2-oxobutanoic acid <=> 2-Oxoglutaramate + L-Methionine (R12507, EC 2.6.1.117). Catalysed by L-glutamine---4-(methylsulfanyl)-2-oxobutanoate aminotransferase: STER_0499.
- Methanethiol => L-Methionine. O-Acetyl-L-homoserine + Methanethiol <=> L-Methionine + Acetate (R00651, EC 2.5.1.49). Catalysed by O-acetylhomoserine (thiol)-lyase: STER_0995.
- L-Homocysteine => L-Methionine. S-Methyl-L-methionine + L-Homocysteine <=> 2 L-Methionine (R11063, EC 2.1.1.10). Catalysed by homocysteine S-methyltransferase: STER_0628.
- L-Homoserine => O-Acetyl-L-homoserine. Acetyl-CoA + L-Homoserine <=> CoA + O-Acetyl-L-homoserine (R01776, EC 2.3.1.31). Catalysed by homoserine O-succinyltransferase/O-acetyltransferase: STER_1189.
- O-Acetyl-L-homoserine => L-Homocysteine. O-Acetyl-L-homoserine + Hydrogen sulfide <=> L-Homocysteine + Acetate (R01287, EC 2.5.1.49). Catalysed by O-acetylhomoserine (thiol)-lyase: STER_0995.
- O-Acetyl-L-homoserine => L-Homocysteine. O-Acetyl-L-homoserine + Thiosulfate + Thioredoxin + H+ <=> L-Homocysteine + Sulfite + Thioredoxin disulfide + Acetate (R02026). Catalysed by cystathionine gamma-synthase: STER_0390; O-acetylhomoserine (thiol)-lyase: STER_0995.
- O-Acetyl-L-homoserine => L-Cystathionine. O-Acetyl-L-homoserine + L-Cysteine <=> L-Cystathionine + Acetate (R03217, EC 2.5.1.48). Catalysed by cystathionine gamma-synthase: STER_0390.
- O-Succinyl-L-homoserine => 2-Oxobutanoate. O-Succinyl-L-homoserine + H2O <=> 2-Oxobutanoate + Succinate + Ammonia (R00999, EC 2.5.1.48). Catalysed by cystathionine gamma-synthase: STER_0390.
- 2-Oxobutanoate <=> (S)-2-Aminobutanoate. (S)-2-Aminobutanoate + 2-Oxoglutarate <=> 2-Oxobutanoate + L-Glutamate (R10991, EC 2.6.1.42). Catalysed by branched-chain amino acid aminotransferase: STER_0635.
- (S)-2-Aminobutanoate => gamma-L-Glutamyl-L-2-aminobutyrate. ATP + L-Glutamate + (S)-2-Aminobutanoate <=> ADP + Orthophosphate + gamma-L-Glutamyl-L-2-aminobutyrate (R10993, EC 6.3.2.2). Catalysed by glutamate---cysteine ligase: STER_1379.
- O-Succinyl-L-homoserine => L-Homocysteine. O-Succinyl-L-homoserine + Hydrogen sulfide <=> L-Homocysteine + Succinate (R01288, EC 2.5.1.48). Catalysed by cystathionine gamma-synthase: STER_0390.
- L-Cysteine <=> Pyruvate. L-Cysteine + H2O <=> Hydrogen sulfide + Pyruvate + Ammonia (R00782, EC 4.4.1.13). Catalysed by cysteine-S-conjugate beta-lyase: STER_0886; cysteine-S-conjugate beta-lyase: STER_0391.
- Mercaptopyruvate => 3-Mercaptolactate. 3-Mercaptolactate + NAD+ <=> Mercaptopyruvate + NADH + H+ (R03104, EC 1.1.1.27). Catalysed by L-lactate dehydrogenase: STER_1257, STER_0694.
- L-Cystine => Thiocysteine. L-Cystine + H2O <=> Pyruvate + Ammonia + Thiocysteine (R02408, EC 4.4.1.13). Catalysed by cysteine-S-conjugate beta-lyase: STER_0886; cysteine-S-conjugate beta-lyase: STER_0391.
- L-Serine => Dehydroalanine. L-Serine <=> Dehydroalanine + H2O (R00590, EC 4.3.1.17). Catalysed by L-serine dehydratase: STER_1283, STER_1282.
- O-Phospho-L-serine <=> 3-Phosphonooxypyruvate. O-Phospho-L-serine + 2-Oxoglutarate <=> 3-Phosphonooxypyruvate + L-Glutamate (R04173, EC 2.6.1.52). Catalysed by phosphoserine aminotransferase: STER_1489.
- 3-Phosphonooxypyruvate <=> 3-Phospho-D-glycerate. 3-Phospho-D-glycerate + NAD+ <=> 3-Phosphonooxypyruvate + NADH + H+ (R01513, EC 1.1.1.95). Catalysed by D-3-phosphoglycerate dehydrogenase / 2-oxoglutarate reductase: STER_1487.
- O-Phospho-L-serine => L-Cysteine. O-Phospho-L-serine + Hydrogen sulfide <=> L-Cysteine + Orthophosphate (R07274, EC 2.5.1.47). Catalysed by cysteine synthase: STER_0404, STER_0885.
- L-Methionine S-oxide => L-Methionine. L-Methionine + Thioredoxin disulfide + H2O <=> L-Methionine S-oxide + Thioredoxin (R02025, EC 1.8.4.14). Catalysed by L-methionine (R)-S-oxide reductase: STER_1139.

Modules complete in this genome:
- Cysteine biosynthesis, serine => cysteine (M00021)
- Methionine biosynthesis, aspartate => homoserine => methionine (M00017)
